iECUMN_1333 (pascalaldo/bigg_models_data): Anaplerotic Reactions
Organism: an organism or community that the file does not name
8 reactions and 10 genes.

- Isocitrate → Glyoxylate + Succinate in the cytosol. Isocitrate lyase (EC 4.1.3.1), encoded by ECUMN_4541.
- H2O + Glyoxylate + Acetyl-CoA → CoA + L-Malate + H+ in the cytosol. malate synthase (EC 2.3.3.9), encoded by ECUMN_4540 or ECUMN_3451.
- NAD+ + L-Malate → NADH + Pyruvate + CO2 in the cytosol. malic enzyme (NAD) (EC 1.1.1.38, 1.1.1.39), encoded by ECUMN_1734.
- NADP+ + L-Malate → NADPH + CO2 + Pyruvate in the cytosol. malic enzyme (NADP) (EC 1.1.1.40), encoded by ECUMN_2775.
- H2O + Diphosphate → 2 Phosphate + H+ in the cytosol. inorganic diphosphatase (EC 3.6.1.1), encoded by ECUMN_3068 or ECUMN_4759 or ECUMN_2816.
- H2O + Inorganic triphosphate → Phosphate + Diphosphate + H+ in the cytosol. inorganic triphosphatase (EC 3.6.1.25), encoded by ECUMN_2816 or ECUMN_3068.
- Phosphoenolpyruvate + H2O + CO2 → Oxaloacetate + Phosphate + H+ in the cytosol. phosphoenolpyruvate carboxylase (EC 4.1.1.31), encoded by ECUMN_4487.
- Oxaloacetate + ATP → Phosphoenolpyruvate + CO2 + ADP in the cytosol. phosphoenolpyruvate carboxykinase (EC 4.1.1.49), encoded by ECUMN_3862.